Ubiquinone and other terpenoid-quinone biosynthesis in Buchnera aphidicola (Cinara tujafilina)
Subsystem of Path2Models BMID000000140696, a genome-scale metabolic model of Buchnera aphidicola (Cinara tujafilina). It holds 1 reaction and 1 gene.
The model assigns no subsystems; reactions are grouped by the KEGG pathway of their KEGG reaction, so a group may be only a fragment of its pathway. Arrows are two-way because the pipeline did not curate directions.

reaction | equation | compartment | EC | gene rule | PMID
L-tyrosine:2-oxoglutarate aminotransferase | 2-oxoglutarate + L-tyrosine zwitterion <-> 3-(4-hydroxyphenyl)pyruvate + L-glutamate | intracellular | 2.6.1.1, 2.6.1.5, 2.6.1.57, 2.6.1.9 | BCTU_066 | -